blankName (saracardoso/Metabolic_Models): Glycine, serine and threonine metabolism
Organism: Homo sapiens
63 reactions and 50 genes.

- ATP + glycerate → 3-phospho-D-glycerate + ADP + H+ in the cytosol. MAR00457 (EC 2.7.1.31), encoded by GLYCTK. PMID 16753811, 216417, 2537226, 6252205.
- 3-phospho-D-glycerate + NAD+ → 3-phosphonooxypyruvate + H+ + NADH in the cytosol. MAR03839 (EC 1.1.1.95), encoded by PHGDH or UBAC2. PMID 14645240. Closed in the default model.
- 3-phosphonooxypyruvate + glutamate → 3-phosphoserine + AKG in the cytosol. MAR03841 (EC 2.6.1.52), encoded by PSAT1. PMID 12633500, 6089514. Closed in the default model.
- 3-phosphoserine + H2O → Pi + serine in the cytosol. MAR03843 (EC 3.1.3.3), encoded by VPS29 or PSPH. PMID 4307821. Closed in the default model.
- serine + THF → 5,10-methylene-THF + glycine + H2O in the cytosol. MAR03845 (EC 2.1.2.1), encoded by SHMT1. PMID 10762066, 6821365, 8505317. Closed in the default model.
- glycine + SAM → H+ + SAH + sarcosine in the cytosol. MAR03901 (EC 2.1.1.20), encoded by GNMT. PMID 9597750. Closed in the default model.
- formaldehyde + H+ + NADPH + sarcosine ⇌ dimethylglycine + H2O + NADP+ in the cytosol. MAR04700 (EC 1.5.8.4), encoded by PDPR or DMGDH.
- arginine + glycine ⇌ guanidinoacetate + ornithine in the cytosol. MAR04582 (EC 2.1.4.1), encoded by GATM. PMID 15465786, 9148748.
- glycine + hexanoyl-CoA → CoA + H+ + Hexanoyl-Glycine in the cytosol. Formation of Hexanoyl-Glycine (EC 2.3.1.13), encoded by GLYAT. PMID 500826, 8283379, 22133302, 8725270. Closed in the default model.
- glycine + Suberyl Coenzyme A → CoA + H+ + Suberyl-Glycine in the cytosol. Formation of Suberyl-Glycine (EC 2.3.1.13), encoded by GLYAT. PMID 2775902, 947635. Closed in the default model.
- serine → H+ + NH3 + pyruvate in the cytosol. MAR03883 (EC 4.3.1.17, 4.3.1.19), encoded by SDS or SDSL or SRR. PMID 4433562. Closed in the default model.
- pyruvate + serine → alanine + hydroxypyruvate in the cytosol. MAR04198 (EC 2.6.1.51), encoded by AGXT. PMID 10347152, 6469715.
- serine → dehydroalanine + H2O in the cytosol. MAR04200 (EC 4.3.1.17, 4.3.1.19), encoded by SDS or SDSL or SRR. PMID 4433562. Closed in the default model.
- dehydroalanine + H2O → H+ + NH3 + pyruvate in the cytosol. MAR03974 (EC 4.3.1.17, 4.3.1.19), encoded by SDS or SDSL or SRR. PMID 15618015, 4156834. Closed in the default model.
- ATP + glycerate → 3-phospho-D-glycerate + ADP + H+ in the mitochondria. MAR00460 (EC 2.7.1.31), encoded by GLYCTK. PMID 16753811, 216417, 2537226, 6252205.
- CoA + H+ + isobutyrylglycine ⇌ glycine + isobutyryl-CoA in the mitochondria. MAR03750 (EC 2.3.1.13), encoded by GLYAT or GLYATL2 or GLYATL1. PMID 3707752.
- CoA + H+ + isovalerylglycine ⇌ glycine + isovaleryl-CoA in the mitochondria. MAR03771 (EC 2.3.1.13), encoded by GLYAT or GLYATL2 or GLYATL1. PMID 3707752.
- 2-methylbutyryl-CoA + glycine → 2-methylbutyrylglycine + CoA + H+ in the mitochondria. MAR03782 (EC 2.3.1.13), encoded by GLYAT or GLYATL2 or GLYATL1. PMID 3707752. Closed in the default model.
- CoA + L-2-amino-3-oxobutanoic acid ⇌ acetyl-CoA + glycine in the mitochondria. MAR03847 (EC 2.3.1.29), encoded by GCAT.
- acetyl-CoA + glycine → CoA + H+ + Acetyl-Glycine in the mitochondria. Acetylation of Glycine, no gene assigned. PMID 24816252.
- acetyl-CoA + threonine → CoA + H+ + Acetyl-Threonine in the mitochondria. Acetylation of Threonine, no gene assigned. PMID 24816252. Closed in the default model.
- acetyl-CoA + homoserine → CoA + H+ + Acetylhomoserine in the mitochondria. Acetylation of Homoserine, no gene assigned. PMID 24816252. Closed in the default model.
- 2-amino-3-oxoadipate + CoA ⇌ glycine + succinyl-CoA in the mitochondria. MAR03939 (EC 2.3.1.37), encoded by ALAS1 or ALAS2 or CPNE7. PMID 7592562.
- glycine + H+ + succinyl-CoA → 5-aminolevulinate + CO2 + CoA in the mitochondria. MAR04742 (EC 2.3.1.37), encoded by ALAS1 or ALAS2 or CPNE7. PMID 7592562.
- 5,10-methylene-THF + glycine + H2O ⇌ serine + THF in the mitochondria. MAR04792 (EC 2.1.2.1), encoded by SHMT2. PMID 10762066, 6821365, 8505317.
- S-aminomethyldihydrolipoamide + THF → 5,10-methylene-THF + dihydrolipoamide + H+ + NH3 in the mitochondria. MAR08434 (EC 1.8.1.4, 2.1.2.10), encoded by DLD and GCSH and AMT and GLDC.
- H+ + lipoamide + NADH ⇌ dihydrolipoamide + NAD+ in the mitochondria. MAR06409 (EC 1.8.1.4, 2.1.2.10), encoded by DLD and GCSH and AMT and GLDC. PMID 2643922.
- S-aminomethyldihydrolipoylprotein + THF → 5,10-methylene-THF + dihydrolipoylprotein + H+ + NH3 in the mitochondria. MAR08436 (EC 1.8.1.4, 2.1.2.10), encoded by DLD and GCSH and AMT and GLDC.
- H+ + lipoylprotein + NADH ⇌ dihydrolipoylprotein + NAD+ in the mitochondria. MAR08437 (EC 1.8.1.4, 2.1.2.10), encoded by DLD and GCSH and AMT and GLDC.
- glycine + H+ + lipoamide → CO2 + S-aminomethyldihydrolipoamide in the mitochondria. MAR08433 (EC 1.8.1.4, 2.1.2.10), encoded by DLD and GCSH and AMT and GLDC.
- glycine + H+ + lipoylprotein → CO2 + S-aminomethyldihydrolipoylprotein in the mitochondria. MAR08435 (EC 1.4.4.2), encoded by DLD and GCSH and AMT and GLDC.
- glycine + propanoyl-CoA → CoA + H+ + Propionyl-Glycine in the mitochondria. Formation of Propionyl-Glycine (EC 2.3.1.13), encoded by GLYAT. Closed in the default model.
- glycine + tiglyl-CoA → CoA + H+ + Tiglyl Glycine in the mitochondria. Formation of Tiglylglycine (EC 2.3.1.13), encoded by GLYAT. Closed in the default model.
- FADH2 + methacrylyl-CoA ⇌ FAD + isobutyryl-CoA in the mitochondria. MAR03752 (EC 1.3.8.5), encoded by ACADSB.
- 3-methylcrotonoylglycine + CoA + H+ → 3-methylcrotonyl-CoA + glycine in the mitochondria. MAR03772 (EC 2.3.1.13), encoded by GLYAT or GLYATL2 or GLYATL1. PMID 657530, 11406611. Closed in the default model.
- 3-methylcrotonyl-CoA + FADH2 → FAD + isovaleryl-CoA in the mitochondria. MAR03770 (EC 1.3.8.5), encoded by ACADSB. Closed in the default model.
- 2-methylbutyryl-CoA + FAD → FADH2 + tiglyl-CoA in the mitochondria. MAR03784 (EC 1.3.8.5), encoded by ACADSB. Closed in the default model.
- H2O + O2 + sarcosine → formaldehyde + glycine + H2O2 in the peroxisome. MAR03849 (EC 1.5.3.1, 1.5.99.1), encoded by SARDH or PIPOX. Closed in the default model.
- glycine + H2O + O2 → glyoxalate + H+ + H2O2 + NH3 in the peroxisome. MAR04789 (EC 1.4.3.3), encoded by DAO. Closed in the default model.
- alanine + glyoxalate → glycine + pyruvate in the peroxisome. MAR04791 (EC 2.6.1.44), encoded by AGXT. Closed in the default model.
- pyruvate + serine → alanine + hydroxypyruvate in the peroxisome. MAR04467 (EC 2.6.1.51), encoded by AGXT. Closed in the default model.
- aminoacetone + H2O + O2 → H+ + H2O2 + methylglyoxal + NH3 in the cytosol. MAR03852 (EC 1.4.3.21), encoded by AOC3. Closed in the default model.
- H+ + methylglyoxal + NADH → D-lactaldehyde + NAD+ in the cytosol. MAR03856 (EC 1.1.1.79, 1.1.1.81), encoded by GRHPR.
- H+ + L-2-amino-3-oxobutanoic acid → aminoacetone + CO2 in the mitochondria. MAR03860, no gene assigned.
- H2O + N-acetyl-L-alanine → acetate + alanine in the cytosol. MAR04199 (EC 3.5.1.14), encoded by ABHD14A-ACY1 or ACY1. PMID 9518469. Closed in the default model.
- ATP + creatine → ADP + creatine-phosphate + H+ in the cytosol. MAR04584 (EC 2.7.3.2), encoded by CKM or CKMT2 or CKB or CKMT1A or CKMT1B. Closed in the default model.
- choline + NAD+ → betaine_aldehyde + H+ + NADH in the cytosol. MAR04696 (EC 1.1.99.1), encoded by CHDH.
- betaine_aldehyde + H2O + NAD+ → betaine + 2 H+ + NADH in the cytosol. MAR04697 (EC 1.2.1.8), encoded by ALDH7A1. PMID 10505788, 7646513.
- betaine + homocysteine → dimethylglycine + methionine in the cytosol. MAR04699 (EC 2.1.1.5), encoded by BHMT2 or BHMT. Closed in the default model.
- betaine_aldehyde + H2O + NADP+ → betaine + 2 H+ + NADPH in the cytosol. MAR04698 (EC 1.2.1.8), encoded by ALDH7A1. PMID 10505788, 7646513. Closed in the default model.
- alanine + glyoxalate → glycine + pyruvate in the mitochondria. MAR04788 (EC 2.6.1.44), encoded by AGXT2 or AGXT. Closed in the default model.
- dimethylglycine + FAD + H2O → FADH2 + formaldehyde + sarcosine in the mitochondria. MAR08439 (EC 1.5.8.4), encoded by DMGDH. Closed in the default model.
- choline + FAD → betaine_aldehyde + FADH2 in the mitochondria. MAR08441 (EC 1.1.99.1), encoded by CHDH. Closed in the default model.
- betaine_aldehyde + H2O + NAD+ → betaine + 2 H+ + NADH in the mitochondria. MAR08440 (EC 1.2.1.8), encoded by ALDH7A1. Closed in the default model.
- ATP + homoserine → ADP + H+ + O-phospho-L-homoserine in the cytosol. MAR09718 (EC 2.7.1.39), no gene assigned.
- H2O + O-phospho-L-homoserine → Pi + threonine in the cytosol. MAR09486 (EC 4.2.3.1), encoded by THNSL1.
- threonine → acetaldehyde + glycine in the cytosol. MAR04284, no gene assigned. Closed in the default model.
- threonine → 2-oxobutyrate + H+ + NH3 in the cytosol. MAR04348 (EC 4.3.1.19), encoded by SDS or SDSL. Closed in the default model.
- 2-oxobutyrate + CoA + NAD+ → CO2 + NADH + propanoyl-CoA in the cytosol. MAR08442 (EC 1.2.7.2), no gene assigned. Closed in the default model.
- 6 ATP + 6 glutamate + THF → 6 ADP + 6 H+ + 6 Pi + THF-hexaglutamate in the cytosol. MAR05392 (EC 6.3.2.17), encoded by FPGS. PMID 16859665, 2645826, 2695555, 7027025, 7142207.
- 6 H2O + THF-hexaglutamate → 6 glutamate + THF in the cytosol. MAR05393 (EC 3.4.19.9), encoded by GGH. PMID 12909365, 16859665.
- glyoxalate + H+ + NADPH ⇌ glycolate + NADP+ in the cytosol. MAR07702 (EC 1.1.1.79, 1.1.1.81), encoded by GRHPR.
- glycolate + O2 → glyoxalate + H2O2 in the cytosol. MAR07703 (EC 1.1.3.15), encoded by HAO1 or HAO2. Closed in the default model.